# Ribosome - Nocardioides sp. Arc9.136
KEGG pathway nocr03010
Organism: Nocardioides sp. Arc9.136 (Prokaryotes > Bacteria > Actinomycetota > Nocardioides)
Derived from the reference map by orthology, which does not show that the pathway is active here.
Only part of this genome's gene assignments is listed here.
Class: Genetic Information Processing > Translation

Genes
rplA (OSR43_03325): large subunit ribosomal protein L1 [K02863]
rplJ (OSR43_03335): large subunit ribosomal protein L10 [K02864]
rplK (OSR43_03320): large subunit ribosomal protein L11 [K02867]
rplM (OSR43_17560): 50S ribosomal protein L13 [K02871]
rplN (OSR43_17780): large subunit ribosomal protein L14 [K02874]
rplO (OSR43_17735): large subunit ribosomal protein L15 [K02876]
rplP (OSR43_17795): large subunit ribosomal protein L16 [K02878]
rplQ (OSR43_17675): large subunit ribosomal protein L17 [K02879]
rplR (OSR43_17750): large subunit ribosomal protein L18 [K02881]
rplT (OSR43_11970): large subunit ribosomal protein L20 [K02887]
rplU (OSR43_06645): large subunit ribosomal protein L21 [K02888]
rplV (OSR43_17805): large subunit ribosomal protein L22 [K02890]
rplW (OSR43_17820): large subunit ribosomal protein L23 [K02892]
rplX (OSR43_17775): large subunit ribosomal protein L24 [K02895]
rpmA (OSR43_06650): large subunit ribosomal protein L27 [K02899]
rpmB (OSR43_00830): large subunit ribosomal protein L28 [K02902]
rpmB (OSR43_07160): large subunit ribosomal protein L28 [K02902]
rpmC (OSR43_17790): large subunit ribosomal protein L29 [K02904]
rplC (OSR43_17830): large subunit ribosomal protein L3 [K02906]
rpmD (OSR43_17740): large subunit ribosomal protein L30 [K02907]
rpmF (OSR43_00815): large subunit ribosomal protein L32 [K02911]
rpmF (OSR43_07190): large subunit ribosomal protein L32 [K02911]
rpmG (OSR43_00835): large subunit ribosomal protein L33 [K02913]
rpmG (OSR43_03270): large subunit ribosomal protein L33 [K02913]
rpmH (OSR43_21320): large subunit ribosomal protein L34 [K02914]
rpmI (OSR43_11975): large subunit ribosomal protein L35 [K02916]
ykgO (OSR43_00810): large subunit ribosomal protein L36 [K02919]
rpmJ (OSR43_17700): large subunit ribosomal protein L36 [K02919]
rplE (OSR43_17770): large subunit ribosomal protein L5 [K02931]
rplL (OSR43_03340): large subunit ribosomal protein L7/L12 [K02935]
rplI (OSR43_21165): large subunit ribosomal protein L9 [K02939]
rpsA (OSR43_08525): small subunit ribosomal protein S1 [K02945]
rpsK (OSR43_17690): small subunit ribosomal protein S11 [K02948]
rpsL (OSR43_17860): small subunit ribosomal protein S12 [K02950]
rpsM (OSR43_17695): small subunit ribosomal protein S13 [K02952]
rpsN (OSR43_00840): 30S ribosomal protein S14 [K02954]
rpsO (OSR43_07585): small subunit ribosomal protein S15 [K02956]
rpsP (OSR43_07285): small subunit ribosomal protein S16 [K02959]
rpsQ (OSR43_17785): small subunit ribosomal protein S17 [K02961]
rpsR (OSR43_21170): small subunit ribosomal protein S18 [K02963]
rpsS (OSR43_17810): small subunit ribosomal protein S19 [K02965]
rpsB (OSR43_07375): small subunit ribosomal protein S2 [K02967]
rpsC (OSR43_17800): small subunit ribosomal protein S3 [K02982]
rpsD (OSR43_17685): small subunit ribosomal protein S4 [K02986]
rpsE (OSR43_17745): small subunit ribosomal protein S5 [K02988]
rpsF (OSR43_21180): small subunit ribosomal protein S6 [K02990]
rpsG (OSR43_17855): small subunit ribosomal protein S7 [K02992]
rpsH (OSR43_17760): small subunit ribosomal protein S8 [K02994]
rpsI (OSR43_17555): small subunit ribosomal protein S9 [K02996]
